Streptococcus_criceti_MAG_02_testmultiplegenomes (TheMEMOLab/SalmonMicrobialGenomeAtlas_SMGA): Peptide metabolism
Organism: Streptococcus criceti
18 reactions and 1 gene.

1. Hydrolysis of L-alanyl-L-aspartate (ALAASP1c)
   L-alanyl-L-aspartate + H2O ⇌ L-alanine + L-aspartate  (cytosol)
   Genes: Streptococcus_criceti_MAG_02__testmultiplegenomes.RAST.CDS.3334

2. Hydrolysis of L-alanyl-L-glutamine (ALAGLN1c)
   L-alanyl-L-glutamine + H2O ⇌ L-alanine + L-glutamine  (cytosol)
   Genes: Streptococcus_criceti_MAG_02__testmultiplegenomes.RAST.CDS.3334

3. Hydrolysis of L-alanyl-L-glutamate (ALAGLU1c)
   L-alanyl-L-glutamate + H2O ⇌ L-alanine + L-glutamate  (cytosol)
   Genes: Streptococcus_criceti_MAG_02__testmultiplegenomes.RAST.CDS.3334

4. Hydrolysis of L-alanylglycine (ALAGLY1c)
   L-alanylglycine + H2O ⇌ L-alanine + Glycine  (cytosol)
   Genes: Streptococcus_criceti_MAG_02__testmultiplegenomes.RAST.CDS.3334

5. Hydrolysis of L-alanyl-L-histidine (ALAHIS1c)
   L-alanyl-L-histidine + H2O ⇌ L-alanine + L-histidine  (cytosol)
   Genes: Streptococcus_criceti_MAG_02__testmultiplegenomes.RAST.CDS.3334

6. Hydrolysis of L-alanyl-L-leucine (ALALEU1c)
   L-alanyl-L-leucine + H2O ⇌ L-alanine + L-leucine  (cytosol)
   Genes: Streptococcus_criceti_MAG_02__testmultiplegenomes.RAST.CDS.3334

7. Hydrolysis of L-alanyl-L-threonine (ALATHR1c)
   L-alanyl-L-threonine + H2O ⇌ L-alanine + L-threonine  (cytosol)
   Genes: Streptococcus_criceti_MAG_02__testmultiplegenomes.RAST.CDS.3334

8. Hydrolysis of L-methionyl-L-alanine (METALA1c)
   H2O + L-methionyl-L-alanine ⇌ L-alanine + L-methionine  (cytosol)
   Genes: Streptococcus_criceti_MAG_02__testmultiplegenomes.RAST.CDS.3334

9. Hydrolysis of Glycyl-L-methionine (GLYMET1c)
   Glycyl-L-methionine + H2O ⇌ Glycine + L-methionine  (cytosol)
   Genes: Streptococcus_criceti_MAG_02__testmultiplegenomes.RAST.CDS.3334

10. Hydrolysis of Glycyl-L-asparagine (GLYASN1c)
   Glycyl-L-asparagine + H2O ⇌ L-asparagine + Glycine  (cytosol)
   Genes: Streptococcus_criceti_MAG_02__testmultiplegenomes.RAST.CDS.3334

11. Hydrolysis of Glycyl-L-aspartate (GLYASP1c)
   Glycyl-L-aspartate + H2O ⇌ L-aspartate + Glycine  (cytosol)
   Genes: Streptococcus_criceti_MAG_02__testmultiplegenomes.RAST.CDS.3334

12. Hydrolysis of Glycyl-L-glutamine (GLYGLN1c)
   Glycyl-L-glutamine + H2O ⇌ L-glutamine + Glycine  (cytosol)
   Genes: Streptococcus_criceti_MAG_02__testmultiplegenomes.RAST.CDS.3334

13. Hydrolysis of Glycyl-L-glutamate (GLYGLU1c)
   Glycyl-L-glutamate + H2O ⇌ L-glutamate + Glycine  (cytosol)
   Genes: Streptococcus_criceti_MAG_02__testmultiplegenomes.RAST.CDS.3334

14. Hydrolysis of Glycylleucine (GLYLEUHYDROc), EC 3.4.11.2
   Glycylleucine + H2O ⇌ Glycine + L-leucine  (cytosol)
   Genes: Streptococcus_criceti_MAG_02__testmultiplegenomes.RAST.CDS.3334

15. Hydrolysis of Glycylphenylalanine (GLYPHEHYc), EC 3.4.11.2, 3.4.13
   Glycylphenylalanine + H2O ⇌ Glycine + L-phenylalanine  (cytosol)
   Genes: Streptococcus_criceti_MAG_02__testmultiplegenomes.RAST.CDS.3334

16. Hydrolysis of Prolylglycine (GLYPROPRO1c), EC 3.4.13.18
   Glycylproline + H2O ⇌ Glycine + L-proline  (cytosol)
   Genes: Streptococcus_criceti_MAG_02__testmultiplegenomes.RAST.CDS.3334

17. Hydrolysis of Glycyl-L-tyrosine (GLYTYR1c)
   Glycyl-L-tyrosine + H2O ⇌ Glycine + L-tyrosine  (cytosol)
   Genes: Streptococcus_criceti_MAG_02__testmultiplegenomes.RAST.CDS.3334

18. Gly-Cys aminopeptidase (AMPTASEGC)
   Gly-Cys + H2O → L-cysteine + Glycine  (cytosol)
   Genes: Streptococcus_criceti_MAG_02__testmultiplegenomes.RAST.CDS.3334